Methionine Metabolism in an organism or community that the file does not name
Subsystem of SRR9219863.asm1 (Gibbons-Lab/2021_microbiome_course_data), a genome-scale metabolic model of an organism or community that the file does not name. It holds 33 reactions and 30 genes.
The model file names no subsystems; reactions are grouped by the subsystem or pathway that their identifiers have in BiGG, VMH, KEGG or MetaCyc, so a group may be only a fragment of its pathway.

1. Acireductone dioxygenase (ARD_1), EC 1.13.11.54
   1,2-Dihydroxy-5-(methylthio)pent-1-en-3-one + O2 => 4-Methylthio-2-oxobutanoate + Formate + H+  (cytosol)
   Rhea 24504, 24505; KEGG R07364; MetaNetX MNXR95227

2. Methionine transaminase (ARAT), EC 2.6.1.5, 2.6.1.57
   4-Methylthio-2-oxobutanoate + L-Glutamate <=> 2-Oxoglutarate + H+ + L-Methionine  (cytosol)
   Genes: k141_1155_47 or k141_887_84
   Rhea 25796, 25797; KEGG R07396; MetaNetX MNXR95923

3. Methionine adenosyltransferase (METAT), EC 2.5.1.6
   ATP + H2O + L-Methionine => S-Adenosyl-L-methionine + Phosphate + Diphosphate  (cytosol)
   Genes: k141_1200_29
   Rhea 21080, 21081; KEGG R00177; MetaNetX MNXR101407

4. Cytosine 5 methyltransferase (CYTOM), EC 2.1.1.37
   S-Adenosyl-L-methionine + Cytosine <=> 5-Methylcytosine + S-Adenosyl-L-homocysteine + H+  (cytosol)
   Genes: k141_1318_53
   MetaNetX MNXR97062

5. S-adenosylhomocysteine nucleosidase (AHCYSNS), EC 3.2.2.9
   S-Adenosyl-L-homocysteine + H2O => Adenine + S-Ribosyl-L-homocysteine  (cytosol)
   Genes: k141_1122_20 or k141_1122_21
   Rhea 17805, 17806; KEGG R00194; MetaNetX MNXR95625

6. S-ribosylhomocysteine cleavage enzyme (RHCCE), EC 4.4.1.21
   S-Ribosyl-L-homocysteine => 4,5-dihydroxy-2,3-pentanedione + L-Homocysteine  (cytosol)
   Genes: k141_212_33
   Rhea 17753, 17754; KEGG R01291; MetaNetX MNXR104026

7. Autoinducer-2 kinase (AI2K)
   ATP + 4,5-dihydroxy-2,3-pentanedione => ADP + (4S)-4-hydroxy-5-phosphonooxypentane-2,3-dione + H+  (cytosol)
   Genes: k141_677_175

8. Phospho-AI-2 isomerase (PAI2I)
   (4S)-4-hydroxy-5-phosphonooxypentane-2,3-dione => 3-hydroxy-5-phosphonooxypentane-2,4-dione  (cytosol)
   Genes: k141_677_168

9. 3-hydroxy-2,4-pentadione 5-phosphate thiolase (PAI2T)
   CoA + 3-hydroxy-5-phosphonooxypentane-2,4-dione => Acetyl-CoA + Dihydroxyacetone phosphate  (cytosol)
   Genes: k141_677_169

10. Homoserine O trans acetylase (HSERTA), EC 2.3.1.31
   Acetyl-CoA + L-Homoserine => O Acetyl L homoserine + CoA  (cytosol)
   Genes: k141_1079_40 or k141_165_4 or k141_887_131
   Rhea 13701, 13702; KEGG R01776; MetaNetX MNXR100736

11. O acetylhomoserine  thiol  lyase (AHSERL), EC 2.5.1.49
   O Acetyl L homoserine + Methanethiol => Acetate + H+ + L-Methionine  (cytosol)
   Genes: k141_1365_2
   Rhea 10048, 10049; KEGG R00651; MetaNetX MNXR95634

12. Metb1 (rev) (METB1), EC 2.5.1.48
   O Acetyl L homoserine + L-Cysteine <=> Acetate + L-Cystathionine + H+  (cytosol)
   Genes: k141_103_7
   Rhea 30931, 30932; KEGG R03217; MetaNetX MNXR95637

13. Cystathionine g lyase (CYSTGL), EC 4.4.1.1
   L-Cystathionine + H2O => 2-Oxobutanoate + L-Cysteine + Ammonium  (cytosol)
   Genes: k141_103_7 or k141_1079_40
   Rhea 14005, 14006; KEGG R01001; MetaNetX MNXR97012

14. O-succinylhomoserine lyase (L-cysteine) (SHSL1), EC 2.5.1.48
   L-Cysteine + O-Succinyl-L-homoserine => L-Cystathionine + H+ + Succinate  (cytosol)
   Genes: k141_103_7
   Rhea 20397, 20398; KEGG R03260; MetaNetX MNXR104380

15. Cystathionine b-lyase (CYSTL), EC 4.4.1.8
   L-Cystathionine + H2O => L-Homocysteine + Ammonium + Pyruvate  (cytosol)
   Genes: k141_103_7 or k141_1079_40 or k141_677_94 or k141_745_112
   Rhea 13965, 13966; KEGG R01286; MetaNetX MNXR96469

16. Adenosylhomocysteinase (AHCi), EC 3.3.1.1
   S-Adenosyl-L-homocysteine + H2O <=> Adenosine + L-Homocysteine  (cytosol)
   Genes: k141_1122_20 or k141_508_2
   Rhea 21708, 21709; KEGG R00192; MetaNetX MNXR95492

17. Cystathionine beta synthase (CYSTS), EC 4.2.1.22
   L-Homocysteine + L-Serine => L-Cystathionine + H2O  (cytosol)
   Genes: k141_1365_2 or k141_745_140
   Rhea 10112, 10113; KEGG R01290; MetaNetX MNXR97019

18. Homocysteine S-methyltransferase (HCYSMT), EC 2.1.1.10
   S-Adenosyl-L-methionine + L-Homocysteine => S-Adenosyl-L-homocysteine + H+ + L-Methionine  (cytosol)
   Genes: k141_1307_3 or k141_887_125
   Rhea 21820, 21821; KEGG R00650; MetaNetX MNXR100577

19. Methionine g lyase (METGL), EC 4.4.1.11
   H2O + L-Methionine => 2-Oxobutanoate + Methanethiol + Ammonium  (cytosol)
   Genes: k141_103_7
   Rhea 23800, 23801; KEGG R00654; MetaNetX MNXR101474

20. Methionine oxidation 2 (spontaneous) (METOX2s)
   Hydrogen peroxide + L-Methionine => H2O + L-methionine-R-sulfoxide  (cytosol)
   Genes: none (spontaneous)
   MetaNetX MNXR138590

21. L-methionine-R-sulfoxide reductase (METSOXR2), EC 1.8.4.14
   L-methionine-R-sulfoxide + Reduced thioredoxin => H2O + L-Methionine + Oxidized thioredoxin  (cytosol)
   Genes: k141_1216_41 or k141_1227_121 or k141_608_83 or k141_716_16 or (k141_1216_41 and k141_1227_121) or (k141_1216_41 and k141_1227_69) or (k141_1216_41 and k141_608_83) or (k141_1227_121 and k141_716_16) or (k141_1227_69 and k141_716_16) or (k141_1227_69 and k141_975_24) or (k141_608_83 and k141_716_16) or (k141_608_83 and k141_975_24)
   KEGG R07608; MetaNetX MNXR138594

22. MS_1
   L-Homocysteine + 5 Methyltetrahydropteroyltri L glutamate C25H36N8O12 <=> Tetrahydropteroyltri L glutamate C24H34N8O12 + L-Methionine  (cytosol)
   Genes: k141_1216_10

23. Homocysteine Methyltransferase (HCYSMT2), EC 2.1.1.10
   L-Homocysteine + S-Methyl-L-methionine => H+ + 2 L-Methionine  (cytosol)
   Rhea 26337, 26338; KEGG R11063; MetaNetX MNXR100578

24. Methionine synthase (METS), EC 2.1.1.13
   5-Methyltetrahydrofolate + L-Homocysteine => H+ + L-Methionine + 5,6,7,8-Tetrahydrofolate  (cytosol)
   Genes: k141_716_62 or k141_887_125 or (k141_716_62 and k141_887_125)
   Rhea 11172, 11173; KEGG R00946; MetaNetX MNXR101481

25. 5 methyltetrahydropteroyltriglutamate homocysteine S methyltransferase (MHPGLUT), EC 2.1.1.14
   L-Homocysteine + 5 Methyltetrahydropteroyltri L glutamate C25H36N8O12 => Tetrahydropteroyltri L glutamate C24H34N8O12 + L-Methionine  (cytosol)
   Genes: k141_716_62
   Rhea 21196, 21197; KEGG R04405; MetaNetX MNXR101555

26. O succinylhomoserine lyase  H2S (SHSL2), EC 2.5.1.-, 2.5.1.48
   Hydrogen sulfide + O-Succinyl-L-homoserine <=> L-Homocysteine + Succinate + H+  (cytosol)
   Genes: k141_103_7 or k141_1079_40
   Rhea 27826, 27827; KEGG R01288; MetaNetX MNXR104382

27. O-succinylhomoserine lyase (H2S) (SHSL2r), EC 2.5.1.-, 2.5.1.48
   Hydrogen sulfide + O-Succinyl-L-homoserine <=> H+ + L-Homocysteine + Succinate  (cytosol)
   Genes: k141_103_7 or k141_1079_40
   Rhea 27826, 27827; KEGG R01288; MetaNetX MNXR104382

28. O acetylhomoserine  thiol  lyase (AHSERL2), EC 2.5.1.49
   O Acetyl L homoserine + Hydrogen sulfide => Acetate + H+ + L-Homocysteine  (cytosol)
   Genes: k141_103_7 or k141_1079_40
   Rhea 27822, 27823; KEGG R01287; MetaNetX MNXR95631

29. 4,5-dihydroxy-2,3-pentanedione cyclization (spontaneous) (DHPTDCs2)
   4,5-dihydroxy-2,3-pentanedione => (2R,4S)-2-methyl-2,4-dihydroxydihydrofuran-3-one  (cytosol)
   Genes: none (spontaneous)
   Rhea 35155, 35156; MetaNetX MNXR97442

30. (2R,4S)-2-methyl-2,3,3,4-tetrahydroxytetrahydrofuran synthesis (spontaneous) (MTHTHFSs)
   H2O + (2R,4S)-2-methyl-2,4-dihydroxydihydrofuran-3-one => (2R,4S)-2-methyl-2,3,3,4-tetrahydroxytetrahydrofuran  (cytosol)
   Genes: none (spontaneous)
   Rhea 35159, 35160; MetaNetX MNXR101756

31. Homoserine O-succinyltransferase (HSST), EC 2.3.1.46
   L-Homoserine + Succinyl-CoA => CoA + O-Succinyl-L-homoserine  (cytosol)
   Genes: k141_887_131
   Rhea 22008, 22009; KEGG R01777; MetaNetX MNXR100741

32. O succinylhomoserine lyase  elimination   reversible (SHSL4r), EC 2.5.1.48, 4.2.99.9
   H2O + O-Succinyl-L-homoserine => 2-Oxobutanoate + H+ + Ammonium + Succinate  (cytosol)
   Genes: k141_103_7
   KEGG R00999; MetaNetX MNXR104384

33. L-methionine-S-oxide reductase (METSOXR1), EC 1.8.4.13, 1.8.4.14
   L-Methionine Sulfoxide + Reduced thioredoxin => H2O + L-Methionine + Oxidized thioredoxin  (cytosol)
   Genes: k141_608_83 or (k141_1182_45 and k141_1216_41) or (k141_1182_45 and k141_716_16) or (k141_1216_41 and k141_1227_69) or (k141_1216_41 and k141_608_83) or (k141_1227_69 and k141_716_16) or (k141_1227_69 and k141_975_24) or (k141_608_83 and k141_716_16) or (k141_608_83 and k141_975_24)
   KEGG R02025; MetaNetX MNXR101484

Genes: k141_1122_20, k141_1122_21, k141_508_2, k141_1365_2, k141_103_7, k141_1079_40, k141_677_175, k141_1155_47, k141_887_84, k141_677_94, k141_745_112, k141_745_140, k141_1318_53, k141_1307_3, k141_887_125, k141_165_4, k141_887_131, k141_1200_29, k141_716_62, k141_608_83, k141_1182_45, k141_1216_41, k141_716_16, k141_1227_69, k141_975_24, k141_1227_121, k141_1216_10, k141_677_168, k141_677_169, k141_212_33